One subsystem of AGORA2 Bacillus thuringiensis serovar monterrey BGSC 4AJ1, a genome-scale metabolic model of Bacillus thuringiensis serovar monterrey BGSC 4AJ1, version 2.01: 7 reactions and 9 genes.

reaction | equation | compartment | EC | gene rule | PMID
N-acetylglutamate synthase | Acetyl-CoA + L-glutamate => N-acetyl-L-glutamate(2-) + CoA + H+ | cytosol | 2.3.1.1 | 527022.3.273_19_1.peg or 527022.3.273_19_1.peg | -
Acetylornithine deacetylase, reversible | N(2)-acetyl-L-ornithine + H2O <=> Acetate + Ornithine | cytosol | 3.5.1.14, 3.5.1.16 | 527022.3.271_8.peg or 527022.3.84_14.peg | -
ornithine carbamoyltransferase | Carbamoyl phosphate + Ornithine <=> L-citrulline + H+ + phosphate | cytosol | 2.1.3.3 | 527022.3.270_21.peg or 527022.3.33_21.peg | -
N-acetyl-g-glutamyl-phosphate reductase | 2-acetamido-5-oxopentanoate + NADP+ + phosphate <=> N-acetyl-L-gamma-glutamyl phosphate(3-) + H+ + NADPH | cytosol | 1.2.1.38 | 527022.3.272_5.peg | -
Arginase | L-arginine + H2O => Ornithine + Urea | cytosol | 3.5.3.1 | BTHUR0007_RS01180 | -
L-Glutamate 5-Semialdehyde Dehydratase (Spontaneous) | L-Glutamate 5-semialdehyde => 1-Pyrroline-5-carboxylate + H2O + H+ | cytosol | - | - | -
Spermidine Synthase | S-Adenosylmethioninamine + Putrescine => 5-Methylthioadenosine + H+ + Spermidine | cytosol | 2.5.1.16 | BTHUR0007_RS26645 or BTHUR0007_RS25835 | -

Genes: 527022.3.273_19_1.peg, 527022.3.271_8.peg, 527022.3.84_14.peg, 527022.3.272_5.peg, BTHUR0007_RS01180, 527022.3.270_21.peg, 527022.3.33_21.peg, BTHUR0007_RS26645, BTHUR0007_RS25835

Subsystem: Urea cycle